One subsystem of I49 (AGStecher/OMM12-Resource), a genome-scale metabolic model of Limosilactobacillus reuteri: 3 reactions and 3 genes.

- H+ + NADH + Q → NAD + QH2 in the cytosol. NADH:ubiquinone oxidoreductase (EC 1.6.5.9), encoded by QQR15087_1.
- 2 H+ [cytosol] + 0.5 O2 [cytosol] + Ubiquinol-8 [cytosol] → H2O [cytosol] + 2 H+ [extracellular space] + Ubiquinone-8 [cytosol]. cytochrome oxidase bd (ubiquinol-8: 2 protons) (periplasm) (EC 7.1.1.7, 1.10.3.14), encoded by QQR15090_1 and QQR15091_1.
- 4 H+ [cytosol] + O2 [cytosol] + 2 Ubiquinol-8 [cytosol] → 2 H2O [cytosol] + 4 H+ [extracellular space] + 2 Ubiquinone-8 [cytosol]. ubiquinol oxidase (EC 7.1.1.7, 1.10.3.14), encoded by QQR15090_1 and QQR15091_1.

Genes: QQR15087_1, QQR15090_1, QQR15091_1

Subsystem: NADH to cytochrome bd oxidase electron transfer I